# Streptomycin biosynthesis - Pseudomonas sp. HS6
KEGG pathway pshs00521
Organism: Pseudomonas sp. HS6 (Prokaryotes > Bacteria > other Gammaproteobacteria > Pseudomonas)
Derived from the reference map by orthology, which does not show that the pathway is active here.
Class: Metabolism > Biosynthesis of other secondary metabolites

Streptomycin is an aminocyclitol-aminoglycoside antibiotic produced by Streptomyces griseus. Streptomycin consists of aminocyclitol (streptidine), 6-deoxyhexose (streptose), and N-methyl-L-glucosamine moieties, which are formed by independent biosynthetic pathways. All of the moieties are derived from D-glucose. The streptidine moiety is synthesized via myo-inositol, which is then oxidized at C-1 and transaminated to give scyllo-inosamine. After phosphorylation, the compound is transamidinated by arginine. The same procedure is repeated at the C-3 position. The streptose moiety is made from D-glucose via a dTDP-glucose pathway. The exact biosynthetic route for the N-methyl-L-glucosamine moiety is unknown, though the biosynthetic gene cluster have been proposed.

dTDP-L-Rha biosynthesis, Glc-1P => dTDP-L-Rha (module M00793, complete in this genome):
(1) D-Glucose 1-phosphate => dTDP-glucose. dTTP + D-Glucose 1-phosphate <=> Diphosphate + dTDP-glucose (R02328, EC 2.7.7.24). Catalysed by glucose-1-phosphate thymidylyltransferase: rfbA (JJN09_03820), rfbA (JJN09_17655).
(2) dTDP-glucose => dTDP-4-oxo-6-deoxy-D-glucose. dTDP-glucose <=> dTDP-4-oxo-6-deoxy-D-glucose + H2O (R06513, EC 4.2.1.46). Catalysed by dTDP-glucose 4,6-dehydratase: rfbB (JJN09_03825), rfbB (JJN09_17645).
(3) dTDP-4-oxo-6-deoxy-D-glucose <=> dTDP-4-dehydro-beta-L-rhamnose (R06514, EC 5.1.3.13). Catalysed by dTDP-4-dehydrorhamnose 3,5-epimerase: rfbC (JJN09_24280), rfbC (JJN09_25490).
(4) dTDP-4-dehydro-beta-L-rhamnose => dTDP-L-rhamnose. dTDP-L-rhamnose + NADP+ <=> dTDP-4-dehydro-beta-L-rhamnose + NADPH + H+ (R02777, EC 1.1.1.133). Catalysed by dTDP-4-dehydrorhamnose reductase: rfbD (JJN09_17650), JJN09_22925.

Further reactions:
D-Glucose 1-phosphate <=> D-Glucose 6-phosphate (R08639, EC 5.4.2.2). Catalysed by phosphoglucomutase: JJN09_05910; phosphomannomutase / phosphoglucomutase: JJN09_19285.
1D-myo-Inositol 3-phosphate => myo-Inositol. 1D-myo-Inositol 3-phosphate + H2O <=> myo-Inositol + Orthophosphate (R01187, EC 3.1.3.25). Catalysed by myo-inositol-1(or 4)-monophosphatase: JJN09_13055.
D-Glucose => D-Glucose 6-phosphate. ATP + D-Glucose <=> ADP + D-Glucose 6-phosphate (R00299, EC 2.7.1.2). Catalysed by glucokinase: JJN09_14345.

Modules complete in this genome:
dTDP-L-Rha biosynthesis, Glc-1P => dTDP-L-Rha (M00793)
